One subsystem of MYb121 (Mvgnu/glyclact), a genome-scale metabolic model of an organism or community that the file does not name: 4 reactions and 4 genes.
The model file names no subsystems; reactions are grouped by the subsystem or pathway that their identifiers have in BiGG, VMH, KEGG or MetaCyc, so a group may be only a fragment of its pathway.

1. Acyl CoA dehydrogenase  2 methylbutnoyl CoA, EC 1.3.99.2
   2 2-Methylbutanoyl-CoA + O2 -> 2 Trans-2-Methylbut-2-enoyl-CoA + 2 H2O  (cytosol)
   Genes: IDEJOOOH_00509
   MetaNetX MNXR95309

2. Acyl-CoA dehydrogenase (hexadecanoyl-CoA)
   Nicotinamide adenine dinucleotide + Palmitoyl-CoA (n-C16:0CoA) <-> H+ + Trans-Hexadec-2-enoyl-CoA + Nicotinamide adenine dinucleotide - reduced  (cytosol)
   Genes: IDEJOOOH_01462
   Rhea 46072, 46073; MetaNetX MNXR95316

3. 3 hydroxyacyl CoA dehydrogenase
   3-Hydroxy-2-methylpropanoate + Nicotinamide adenine dinucleotide -> H+ + S Methylmalonate semialdehyde + Nicotinamide adenine dinucleotide - reduced  (cytosol)
   MetaNetX MNXR100553

4. B-ketoacyl synthetase (n-C14:0), EC 2.3.1.41
   Acetyl-CoA + 17 H+ + 6 Malonyl CoA + 12 Nicotinamide adenine dinucleotide phosphate - reduced -> 6 CO2 + 7 Coenzyme A + 5 H2O + 12 Nicotinamide adenine dinucleotide phosphate + Tetradecanoate (n-C14:0)  (cytosol)
   Genes: IDEJOOOH_00682 and IDEJOOOH_00684
   MetaNetX MNXR100917

Subsystem: Lipids